allOutput (diCenzo-GC/Rhizobium_review_article): Alanine, aspartate and glutamate metabolism
Organism: an organism or community that the file does not name
8 reactions and 13 genes.
The model file names no subsystems; reactions are grouped by the subsystem or pathway that their identifiers have in BiGG, VMH, KEGG or MetaCyc, so a group may be only a fragment of its pathway.

reaction | equation | compartment | EC | gene rule | PMID
rxn01434: Argininosuccinate synthase | ATP + L-Aspartate + Citrulline ⇌ PPi + AMP + L-Argininosuccinate | cytosol | 6.3.4.5 | smc03826 | -
rxn00802: Argininosuccinate lyase | L-Argininosuccinate ⇌ L-Arginine + Fumarate | cytosol | 4.3.2.1 | smc00725 or smb21094 | -
rxn00278: Alanine dehydrogenase | H2O + NAD + L-Alanine ⇌ NADH + NH3 + Pyruvate + H+ | cytosol | 1.4.1.1 | smc01169 or unknown gene | -
rxn00272: L-Alanine:glyoxylate aminotransferase | L-Alanine + Glyoxalate ⇌ Pyruvate + Glycine | cytosol | 2.6.1.44 | sma1495 | -
rxn00416: Asparagine synthase | H2O + ATP + L-Aspartate + L-Glutamine ⇌ PPi + AMP + L-Glutamate + L-Asparagine | cytosol | 6.3.5.4 | smb20652 or UnknownC | -
rxn00187: Glutamine synthetase | ATP + NH3 + L-Glutamate → ADP + Phosphate + L-Glutamine + H+ | cytosol | 6.3.1.2 | smc00948 or smb20745 | -
rxn00085: Glutamate synthase (NADPH) (GOGAT) | NADP + 2 L-Glutamate ⇌ NADPH + 2-Oxoglutarate + L-Glutamine + H+ | cytosol | 1.4.1.13 | smc04026 and smc04028 | -
rxn00555: Glucosamine--fructose-6-phosphate aminotransferase | L-Glutamine + D-fructose-6-phosphate ⇌ L-Glutamate + D-Glucosamine phosphate | cytosol | 2.6.1.16 | smc00231 or sma0878 | -